Exchange and demand reactions in an organism or community that the file does not name
Subsystem of Shuttleworthia_0 (cgj-tang/MAMBO_MCMC_run), a genome-scale metabolic model of an organism or community that the file does not name. It holds 97 reactions.

Boundary reactions, extracellular_0, both ways: met-L-ala-L; Ala-Leu; Thyminose; Mg; Gly-Cys; L-methionine R-oxide; fe3; Citrate; Na+; L-Glutamate; Vitamin B12; Arsenite; Gly-Tyr; H+; Fumarate; Dulcose; K+; Cys-Gly; ala-L-glu-L; L-Methionine; D-Glucose; gly-asp-L; D-Fructose; Salicin; Ala-His; Gly-Leu; D-Ribose; ala-L-asp-L; Maltohexaose; L-Proline; D-Mannitol; Sorbitol; Ala-Gln; Phosphate; L-Arabinose; L-Glutamine; BET; Succinate; Fe2+; Cl-; BIOT; gly-glu-L; GLUM; Zn2+; Melibiose; Arsenate; Gly-Gln; gly-asn-L; Cd2+; Amylotriose; L-Methionine S-oxide; Hg2+; Sulfate; L-alanylglycine; N-Acetyl-D-glucosamine; Cbl; Gly-Met; Uracil; Cu2+; Pb; TRHL; LACT; D-Mannose; Sucrose; Maltose; Gly-Phe; Urea; Vitamin B12r; ala-L-Thr-L; D-Methionine; gly-pro-L; Ursin; Riboflavin; Nitrite; H2O; CO2; O2; Menaquinone 7; Adenosine; dATP; Thiamin; ocdca; Putrescine; octadecenoate; L-Tryptophan; Cobinamide; Heme; L-Lysine; Folate; Aminoethanol; Mn2+; Spermidine; Ca2+; CoA; NADP.
Boundary reactions, cytosol_0, both ways: glycogen(n-1); Biomass.